AGORA2 Enterococcus faecalis T1: Xenobiotics metabolism
Organism: Enterococcus faecalis T1
35 reactions and 34 genes.

1. 5-Amino-4-imidazole carboxylate synthase
   5-Aminoimidazole + CO2 ⇌ 4-Amino-5-imidazolecarboxylic acid + H+  (cytosol)
   Genes: WP_002355939.1

2. alcophosphamide:NAD+ oxidoreductase
   Aldophosphamide + H+ + NADH ⇌ Alcophosphamide + NAD+  (cytosol)
   Genes: EFAG_RS09770 or WP_002354901.1 or EFAG_RS16645 or EFAG_RS15465 or WP_002357501.1

3. 2-carboxybenzaldehyde dehydrogenase
   H2O + NAD+ + o-Formylbenzoic acid ⇌ 2 H+ + NADH + Phthalate  (cytosol)
   Genes: WP_002381968.1 or EFAG_RS18545

4. 3-Carboxy-2-hydroxymuconate semialdehyde decarboxylase
   2-Hydroxymuconate semialdehyde + CO2 ⇌ 3-Carboxy-2-hydroxymuconate semialdehyde + H+  (cytosol)
   Genes: WP_002355939.1

5. Cyanohydrin benzaldehyde-lyase
   Cyanohydrin ⇌ hydrogen cyanide + Ketone  (cytosol)
   Genes: WP_002354907.1

6. cyclic-imide amidohydrolase (decyclicizing)
   H2O + 2,5-Pyrroledione ⇌ H+ + Maleamate  (cytosol)
   Genes: WP_002356588.1 or EFAG_RS13060

7. Bis(4-chlorophenyl)methane carboxylase
   Bis(4-chlorophenyl)methane + CO2 ⇌ Bis(4-chlorophenyl)acetate + H+  (cytosol)
   Genes: WP_002355939.1

8. cis-3-Chloro-2-propene-1-ol:NAD+ oxidoreductase
   cis-3-Chloro-2-propene-1-ol + NAD+ ⇌ cis-3-Chloroallyl aldehyde + H+ + NADH  (cytosol)
   Genes: WP_002354901.1 or EFAG_RS09770 or WP_002357501.1 or EFAG_RS15465 or EFAG_RS16645

9. Cyromazine hydrolase
   Cyclopropylmelamine + H2O + H+ ⇌ N-Cyclopropylammeline + Ammonium  (cytosol)
   Genes: EFAG_RS13465

10. N-Cyclopropylammeline Hydrolase
   N-Cyclopropylammeline + H2O + H+ ⇌ N-Cyclopropylammelide + Ammonium  (cytosol)
   Genes: EFAG_RS13465

11. N-Cyclopropylammelide Hydrolase
   N-Cyclopropylammelide + H2O + H+ ⇌ Cyanuric acid + Cyclopropylamine  (cytosol)
   Genes: EFAG_RS13465

12. Cephalosporin-C acetylhdrolase
   Cephalosporin C + H2O ⇌ Acetate + Deacetylcephalosporin C + H+  (cytosol)
   Genes: WP_002383919.1

13. Dichloromethane chloride-lyase (chloride-hydrolysing)
   Dichloromethane + H2O ⇌ 2 Hydrochloric Acid + formaldehyde  (cytosol)
   Genes: EFAG_RS12640

14. formaldehyde:NAD+ oxidoreductase (mycothiol-formylating)
   formaldehyde + Mycothiol + NAD+ ⇌ H+ + NADH + S-Formylmycothiol  (cytosol)
   Genes: EFAG_RS18545 or WP_002381968.1

15. 5-deoxy-5-fluorocytidine aminohydrolase
   5-Deoxy-5-fluorocytidine + H2O + H+ ⇌ 5-Deoxy-5-fluorouridine + Ammonium  (cytosol)
   Genes: EFAG_RS10185

16. N-Formimino-L-aspartate hydroxylase
   N-Formimino-L-aspartate ⇌ H2O + Imidazolone acetate  (cytosol)
   Genes: EFAG_RS07000 or WP_002386203.1 or EFAG_RS10450

17. N-Formimino-L-aspartate iminohydrolase
   H2O + N-Formimino-L-aspartate ⇌ N-Formyl-L-aspartate + Ammonium  (cytosol)
   Genes: EFAG_RS06935

18. ATP:5-fluorodeoxyuridine 5-phosphotransferase
   5-Fluorodeoxyuridine + ATP ⇌ 5-Fluorodeoxyuridine monophosphate + ADP  (cytosol)
   Genes: WP_002386031.1

19. 5-fluorouridine monophosphate:diphosphate phospho-alpha-D-ribosyl-transferase
   5-Fluorouracil + H+ + 5-Phospho-alpha-D-ribose 1-diphosphate ⇌ 5-Fluorouridine monophosphate + Diphosphate  (cytosol)
   Genes: WP_002385863.1 or EFAG_RS15660 or WP_002357291.1

20. (1-Hydroxycyclohexan-1-yl)acetyl-CoA cyclohexanone-lyase
   (1-Hydroxycyclohexan-1-yl)acetyl-CoA ⇌ Acetyl-CoA + Cyclohexanone + H+  (cytosol)
   Genes: WP_002355717.1 or WP_002355083.1

21. 2-Hydroxy-cyclohexan-1-one amidohydrolase
   epsilon-Caprolactam + H2O ⇌ 6-Aminohexanoate  (cytosol)
   Genes: WP_002386203.1 or EFAG_RS07000 or EFAG_RS10450

22. 2-Hydroxyisophthalate Decarboxylase
   H+ + 2-Hydroxy-1,3-benzenedicarboxylic acid ⇌ CO2 + Salicylic acid, o-Hydroxybenzoic acid  (cytosol)
   Genes: WP_002355939.1

23. Trichloroethanol:NAD+ Oxidoreductase, EC 1.1.1.1
   Chloral Hydrate + H+ + NADH → Trichloroethanol + H2O + NAD+  (cytosol)
   Genes: WP_002357501.1 or EFAG_RS15465 or EFAG_RS16645 or WP_002354901.1 or EFAG_RS09770
   KEGG R07105

24. 4-Hydroxymethylsalicylaldehyde: NAD+ Oxidoreductase
   2-Hydroxy-4-hydroxymethyl-benzaldehyde + H2O + NAD+ ⇌ 4-Hydroxymethylsalicylate + 2 H+ + NADH  (cytosol)
   Genes: WP_002381968.1 or EFAG_RS18545

25. 1-Hydroxy-2-naphthaldehyde: NAD+ Oxidoreductase
   1-Hydroxy-2-naphthaldehyde + H2O + NAD+ ⇌ 1-Hydroxy-2-naphthoate + 2 H+ + NADH  (cytosol)
   Genes: WP_002381968.1 or EFAG_RS18545

26. 4-hydroxy-5-phenyltetrahydro-1,3-oxazin-2-one:NAD+ oxidoreductase
   4-Hydroxy-5-phenyltetrahydro-1,3-oxazin-2-one + NAD+ ⇌ 5-Phenyl-1,3-oxazinane-2,4-dione + H+ + NADH  (cytosol)
   Genes: WP_002354901.1 or EFAG_RS09770 or EFAG_RS15465 or WP_002357501.1 or EFAG_RS16645

27. ATP:5-methyldeoxycytidine-5-phosphate phosphotransferase
   ATP + Deoxy-5-methylcytidylate ⇌ 5-Methyldeoxycytidine diphosphate + ADP  (cytosol)
   Genes: WP_002356761.1

28. 3-Methylsalicylaldehyde: NAD+ Oxidoreductase
   H2O + 2-Hydroxy-3-methylbenzaldehyde + NAD+ ⇌ 3-Methylsalicylate + 2 H+ + NADH  (cytosol)
   Genes: WP_002381968.1 or EFAG_RS18545

29. 1-Naphthaldehyde: NAD+ Oxidoreductase
   1-Naphthaldehyde + H2O + NAD+ ⇌ alpha-Naphthoic acid + 2 H+ + NADH  (cytosol)
   Genes: EFAG_RS18545 or WP_002381968.1

30. 2-Naphthaldehyde: NAD+ Oxidoreductase
   2-Naphthaldehyde + H2O + NAD+ ⇌ beta-Naphthoic acid + 2 H+ + NADH  (cytosol)
   Genes: WP_002381968.1 or EFAG_RS18545

31. 2-phenyl-1,3-propanediol monocarbamate:NAD+ oxidoreductase
   2-Phenyl-1,3-propanediol monocarbamate + NAD+ ⇌ 3-Carbamoyl-2-phenylpropionaldehyde + H+ + NADH  (cytosol)
   Genes: WP_002354901.1 or EFAG_RS09770 or WP_002357501.1 or EFAG_RS15465 or EFAG_RS16645

32. ATP:streptomycin 6-phosphotransferase
   ATP + Streptomycin ⇌ ADP + Streptomycin 6-phosphate  (cytosol)
   Genes: EFAG_RS09025 or WP_002355594.1

33. trans-3-Chloro-2-propene-1-ol:NAD+ oxidoreductase
   NAD+ + trans-3-Chloro-2-propene-1-ol ⇌ H+ + NADH + trans-3-Chloroallyl aldehyde  (cytosol)
   Genes: EFAG_RS16645 or WP_002357501.1 or EFAG_RS15465 or EFAG_RS09770 or WP_002354901.1

34. 6-thioinosine 5-monophosphate:NAD+ oxidoreductase
   6-Thioinosine 5-monophosphate + H2O + NAD+ ⇌ 6-Thioxanthine 5-monophosphate + H+ + NADH  (cytosol)
   Genes: WP_002355966.1

35. ATP:viomycin O-phosphotransferase
   ATP + Viomycin ⇌ ADP + H+ + O-Phosphoviomycin  (cytosol)
   Genes: WP_002356519.1 or WP_002356498.1 or WP_002392579.1 or WP_002355572.1 or EFAG_RS13645